Cardiolipin Biosynthesis CL(18:0/18:1(9Z)/22:6(4Z,7Z,10Z,13Z,16Z,19Z)/18:0) (SMP0093670, PW094691)

Organism: Rattus norvegicus
Category: Metabolic

Summary
Cardiolipin (CL) is an important component of the inner mitochondrial membrane where it constitutes about 20% of the total lipid composition. It is essential for the optimal function of numerous enzymes that are involved in mitochondrial energy metabolism (Wikipedia). Cardiolipin biosynthesis occurs mainly in the mitochondria, but there also exists an alternative synthesis route for CDP-diacylglycerol that takes place in the endoplasmic reticulum. This second route may supplement this pathway. All membrane-localized enzymes are coloured dark green in the image. First, dihydroxyacetone phosphate (or glycerone phosphate) from glycolysis is used by the cytosolic enzyme glycerol-3-phosphate dehydrogenase [NAD(+)] to synthesize sn-glycerol 3-phosphate. Second, the mitochondrial outer membrane enzyme glycerol-3-phosphate acyltransferase esterifies an acyl-group to the sn-1 position of sn-glycerol 3-phosphate to form 1-acyl-sn-glycerol 3-phosphate (lysophosphatidic acid or LPA). Third, the enzyme 1-acyl-sn-glycerol-3-phosphate acyltransferase converts LPA into phosphatidic acid (PA or 1,2-diacyl-sn-glycerol 3-phosphate) by esterifying an acyl-group to the sn-2 position of the glycerol backbone. PA is then transferred to the inner mitochondrial membrane to continue cardiolipin synthesis. Fourth, magnesium-dependent phosphatidate cytidylyltransferase catalyzes the conversion of PA into CDP-diacylglycerol. Fifth, CDP-diacylglycerol--glycerol-3-phosphate 3-phosphatidyltransferase synthesizes phosphatidylglycerophosphate (PGP). Sixth, phosphatidylglycerophosphatase and protein-tyrosine phosphatase dephosphorylates PGP to form phosphatidylglycerol (PG). Last, cardiolipin synthase catalyzes the synthesis of cardiolipin by transferring a phosphatidyl group from a second CDP-diacylglycerol to PG. It requires a divalent metal cation cofactor.

Steps
1. NADH + Dihydroxyacetone phosphate + Hydrogen Ion => NAD + Glycerol 3-phosphate; catalyst: Glycerol-3-phosphate dehydrogenase [NAD(+)], cytoplasmic (Gpd1l)
2. Stearoyl-CoA + Glycerol 3-phosphate => Coenzyme A + LPA(18:0/0:0); catalyst: Glycerol-3-phosphate acyltransferase 2, mitochondrial (Gpat2)
3. LPA(18:0/0:0) + Oleoyl-CoA => Coenzyme A + PA(18:0/18:1(9Z)); catalyst: 1-acylglycerol-3-phosphate O-acyltransferase 1
4. Transport: PA(18:0/18:1(9Z)) [Mitochondrial Outer Membrane] => PA(18:0/18:1(9Z)) [Mitochondrial Inner Membrane]
5. Cytidine triphosphate + PA(18:0/18:1(9Z)) => CDP-DG(18:0/18:1(9Z)) + Pyrophosphate; catalyst: Phosphatidate cytidylyltransferase (Cds2); EC 2.7.7.41
6. CDP-DG(18:0/18:1(9Z)) + Glycerol 3-phosphate => Cytidine monophosphate + PGP(18:0/18:1(9Z)); catalyst: CDP-diacylglycerol--glycerol-3-phosphate 3-phosphatidyltransferase (Pgs1); EC 2.7.8.5
7. Water + PGP(18:0/18:1(9Z)) => PG(18:0/18:1(9Z)) + Phosphate; catalyst: Phosphatidylglycerophosphatase and protein-tyrosine phosphatase 1 (Ptpmt1)
8. PG(18:0/18:1(9Z)) + CDP-DG(22:6(4Z,7Z,10Z,13Z,16Z,19Z)/18:0) => Cytidine monophosphate + CL(18:0/18:1(9Z)/22:6(4Z,7Z,10Z,13Z,16Z,19Z)/18:0); catalyst: Cardiolipin synthase (CMP-forming) (Crls1)

Linked pathways
Glycolysis via Dihydroxyacetone phosphate

Proteins
Phosphatidate cytidylyltransferase (Cds2, G3V8W2); Phosphatidylglycerophosphatase and protein-tyrosine phosphatase 1 (Ptpmt1, G3V7B6); CDP-diacylglycerol--glycerol-3-phosphate 3-phosphatidyltransferase (Pgs1, D4A5W8); Cardiolipin synthase (CMP-forming) (Crls1, Q5U2V5); Glycerol-3-phosphate dehydrogenase [NAD(+)] (Gpd1l, D3ZAP9); Glycerol-3-phosphate acyltransferase 2, mitochondrial (Gpat2, D3ZI76); 1-acylglycerol-3-phosphate O-acyltransferase 1

Metabolites
CDP-DG(18:0/18:1(9Z)); CDP-DG(22:6(4Z,7Z,10Z,13Z,16Z,19Z)/18:0); CL(18:0/18:1(9Z)/22:6(4Z,7Z,10Z,13Z,16Z,19Z)/18:0); Coenzyme A; Cytidine monophosphate; Cytidine triphosphate; Dihydroxyacetone phosphate; Glycerol 3-phosphate; Hydrogen Ion; LPA(18:0/0:0); NAD; NADH; Oleoyl-CoA; PA(18:0/18:1(9Z)); PG(18:0/18:1(9Z)); PGP(18:0/18:1(9Z)); Phosphate; Pyrophosphate; Stearoyl-CoA; Water